SRR9205560.asm1 (Gibbons-Lab/2021_microbiome_course_data): Inorganic Ion Transport and Metabolism
Organism: an organism or community that the file does not name
55 reactions and 53 genes.
The model file names no subsystems; reactions are grouped by the subsystem or pathway that their identifiers have in BiGG, VMH, KEGG or MetaCyc, so a group may be only a fragment of its pathway.

1. Calcium / sodium antiporter (1:1) (CAt6pp)
   Calcium [cytosol] + Sodium [periplasm] <=> Calcium [periplasm] + Sodium [cytosol]
   Genes: k141_52_176
   Rhea 29255, 29256; MetaNetX MNXR96460

2. Copper (Cu+2) ABC transporter (periplasm) (CU2abcpp), EC 3.6.3.4
   ATP [cytosol] + Copper [cytosol] + H2O [cytosol] => ADP [cytosol] + Copper [periplasm] + H+ [cytosol] + Phosphate [cytosol]
   Genes: k141_156_76 or k141_190_265
   Rhea 10376, 10377; MetaNetX MNXR96950

3. Cyanide sulfurtransferase (periplasmic) (CYANSTpp), EC 2.8.1.1
   Hydrogen cyanide + Thiosulfate => H+ + Sulfite + Thiocyanate  (periplasm)
   Genes: k141_156_52
   Rhea 16881, 16882; KEGG R01931; MetaNetX MNXR138187

4. 23dhbsz3  Fe III import (DHBSZ3FEtonex)
   2-3-dihydroxybenzoylserine trimer-Fe-III [extracellular space] + H+ [periplasm] => 2-3-dihydroxybenzoylserine trimer-Fe-III [periplasm] + H+ [cytosol]
   Genes: k141_137_47
   MetaNetX MNXR97373

5. 23dhbsz3 Fe III transport via ABC system periplasm (DHBSZ3FEabcpp)
   ATP [cytosol] + 2-3-dihydroxybenzoylserine trimer-Fe-III [periplasm] + H2O [cytosol] => ADP [cytosol] + 2-3-dihydroxybenzoylserine trimer-Fe-III [cytosol] + H+ [cytosol] + Phosphate [cytosol]
   Genes: k141_106_233 and k141_145_14
   MetaNetX MNXR97371

6. Fe(III)-(2,3-dihydroxybenzoylserine)3 reductase via NADPH (FE3DHBZS3R)
   2 2-3-dihydroxybenzoylserine trimer-Fe-III + NADPH => 2 2-3-dihydroxybenzoylserine trimer + 2 Fe2+ + 3 H+ + NADP+  (cytosol)

7. 23DHBS polymer hydrolase (DHBZS3H)
   2-3-dihydroxybenzoylserine trimer + H2O => 2-3-dihydroxybenzoylserine dimer + 2,3-dihydroxybenzoylserine + H+  (cytosol)
   MetaNetX MNXR97376

8. 23DHBS polymer hydrolase (DHBZS2H)
   2-3-dihydroxybenzoylserine dimer + H2O => 2 2,3-dihydroxybenzoylserine + H+  (cytosol)
   MetaNetX MNXR97375

9. Iron (II) transport via ABC system (periplasm) (FE2abcpp)
   ATP [cytosol] + Fe2+ [periplasm] + H2O [cytosol] => ADP [cytosol] + Fe2+ [cytosol] + H+ [cytosol] + Phosphate [cytosol]
   Genes: k141_106_56 or k141_166_149
   MetaNetX MNXR99504

10. Iron (II) transport in via proton symport (periplasm) (FE2t2pp)
   Fe2+ [periplasm] + H+ [periplasm] => Fe2+ [cytosol] + H+ [cytosol]
   Genes: k141_137_238
   Rhea 29579, 29580; MetaNetX MNXR99501

11. Iron transport from ferric-dicitrate via ABC system (periplasm) (FE3DCITabcpp)
   ATP [cytosol] + Fe(III)dicitrate [periplasm] + H2O [cytosol] => ADP [cytosol] + 2 Citrate [cytosol] + Iron (Fe3+) [cytosol] + H+ [cytosol] + Phosphate [cytosol]
   Genes: k141_145_13 or (k141_106_233 and k141_145_14) or (k141_10_1 and k141_145_14)
   MetaNetX MNXR99508

12. Fe-enterobactin transport via ABC system (periplasm) (FEENTERabcpp), EC 3.6.3.34
   ATP [cytosol] + Fe-enterobactin [periplasm] + H2O [cytosol] => ADP [cytosol] + Fe-enterobactin [cytosol] + H+ [cytosol] + Phosphate [cytosol]
   Genes: k141_106_233 and k141_145_14
   MetaNetX MNXR99546

13. Fe-enterobactin reduction via nadph (FEENTERR4)
   2 Fe-enterobactin + NADPH => 2 Enterochelin + 2 Fe2+ + H+ + NADP+  (cytosol)

14. Enterochelin transport (secretion periplasm) (FEENTERtex)
   Enterochelin [periplasm] + H+ [periplasm] => Enterochelin [extracellular space] + H+ [cytosol]
   MetaNetX MNXR99548

15. Ferroxidase (FEROpp), EC 1.16.3.1
   4 Fe2+ + 4 H+ + O2 => 4 Iron (Fe3+) + 2 H2O  (periplasm)
   Rhea 11148, 11149; KEGG R00078; MetaNetX MNXR99561

16. Iron (III) transport via ABC system (periplasm to cytoplasm) (FE3abcpp), EC 3.6.3.30
   ATP [cytosol] + Iron (Fe3+) [periplasm] + H2O [cytosol] => ADP [cytosol] + Iron (Fe3+) [cytosol] + H+ [cytosol] + Phosphate [cytosol]
   Genes: k141_80_250 or k141_85_21 or (k141_85_159 and k141_85_21)
   Rhea 12332, 12333; MetaNetX MNXR99525

17. Hydrogen sulfide oxidation (H2SO)
   Hydrogen sulfide + 2 O2 => 2 H+ + Sulfate  (cytosol)
   Genes: none (spontaneous)
   MetaNetX MNXR100493

18. Mercury (Hg+2) ABC transporter (periplasm) (HG2abcpp)
   ATP [cytosol] + H2O [cytosol] + Mercury charged 2 [cytosol] => ADP [cytosol] + H+ [cytosol] + Mercury charged 2 [periplasm] + Phosphate [cytosol]
   Genes: k141_156_76
   MetaNetX MNXR100623

19. Magnesium (+2) transport in via diffusion (MG2tpp)
   Magnesium [periplasm] => Magnesium [cytosol]
   Genes: k141_142_20 or k141_63_134
   Rhea 29827, 29828; MetaNetX MNXR101507

20. Magnesium (Mg+2) ABC transporter (ubtake, periplasm) (MG2uabcpp), EC 3.6.3.2
   ATP [cytosol] + H2O [cytosol] + Magnesium [periplasm] => ADP [cytosol] + H+ [cytosol] + Magnesium [cytosol] + Phosphate [cytosol]
   Genes: k141_152_73 or k141_156_91 or (k141_168_62 and k141_63_134)
   Rhea 10260, 10261; MetaNetX MNXR101505

21. Manganese Mn2 transport via ABC system periplasm (MNabc_1), EC 3.6.3.35
   ATP [cytosol] + H2O [cytosol] + Manganese [periplasm] => ADP [cytosol] + H+ [cytosol] + Manganese [cytosol] + Phosphate [cytosol]
   Genes: k141_106_56 or k141_156_275 or k141_57_20 or k141_9_136
   Rhea 17365, 17366; MetaNetX MNXR101680

22. Sodium transport out via proton antiport (cytoplasm to periplasm) (NAt3pp)
   H+ [periplasm] + Sodium [cytosol] => H+ [cytosol] + Sodium [periplasm]
   Genes: k141_125_286 or k141_141_87 or k141_80_40 or k141_96_47
   Rhea 29419, 29420; MetaNetX MNXR101803

23. Ammonia reversible transport (periplasm) (NH4tpp)
   Ammonium [periplasm] <=> Ammonium [cytosol]
   Genes: k141_137_100 (can also be spontaneous)
   Rhea 28747, 28748; MetaNetX MNXR101950

24. Nitrite transport in via proton symport, reversible (periplasm) (NO2t2rpp)
   H+ [periplasm] + Nitrite [periplasm] => H+ [cytosol] + Nitrite [cytosol]
   Genes: k141_63_68
   MetaNetX MNXR101984

25. O2 transport via diffusion (periplasm) (O2tpp)
   O2 [periplasm] <=> O2 [cytosol]
   Genes: none (spontaneous)
   MetaNetX MNXR102090

26. Phosphate reversible transport via symport (periplasm) (PIt2rpp)
   H+ [periplasm] + Phosphate [periplasm] => H+ [cytosol] + Phosphate [cytosol]
   Genes: k141_96_46
   Rhea 29939, 29940; MetaNetX MNXR102872

27. Phosphate export via facillated diffusion (periplasm) (PItpp)
   Phosphate [cytosol] => Phosphate [periplasm]
   Genes: k141_156_87

28. Phosphate transport via ABC system (uptake, periplasm) (PIuabcpp), EC 3.6.3.27
   ATP [cytosol] + H2O [cytosol] + Phosphate [periplasm] => ADP [cytosol] + H+ [cytosol] + 2 Phosphate [cytosol]
   Genes: k141_8_47 and k141_8_48 and k141_8_49
   Rhea 24440, 24441; MetaNetX MNXR102870

29. Salmochelin S4 Fe III transport via ABC system periplasm (SALCHS4FEabcpp)
   ATP [cytosol] + H2O [cytosol] + Salmochelin-S4-Fe-III [periplasm] => ADP [cytosol] + H+ [cytosol] + Phosphate [cytosol] + Salmochelin-S4-Fe-III [cytosol]
   Genes: k141_106_233 and k141_145_14
   MetaNetX MNXR104256

30. Salmochelin S4 Fe III reduction Fe III unloading (SALCHS4FER2)
   Reduced FMN + 2 Salmochelin-S4-Fe-III => 2 Fe2+ + FMN C17H19N4O9P + 4 H+ + 2 Salmochelin-S4  (cytosol)
   MetaNetX MNXR104254

31. Salmochelin S4 transport secretion periplasm (SALCHS4tex)
   H+ [periplasm] + Salmochelin-S4 [periplasm] => H+ [cytosol] + Salmochelin-S4 [extracellular space]
   MetaNetX MNXR104261

32. Selenite transport via diffusion, cytosol (SELTt)
   Selenite [extracellular space] <=> Selenite [cytosol]
   Rhea 34891, 34892; MetaNetX MNXR104325

33. Selenatenate transport via ABC system (periplasm) (SELabcpp)
   ATP [cytosol] + H2O [cytosol] + Selenate [periplasm] => ADP [cytosol] + H+ [cytosol] + Phosphate [cytosol] + Selenate [cytosol]
   Genes: k141_10_1 or k141_63_322

34. SELt
   Selenate [extracellular space] <=> Selenate [cytosol]

35. Selenate transport via proton symport (periplasm) (SELtpp)
   2 H+ [periplasm] + Selenate [periplasm] => 2 H+ [cytosol] + Selenate [cytosol]
   Genes: k141_63_322
   MetaNetX MNXR104328

36. Selenite ABC transporter (periplasm) (SLNTabcpp)
   ATP [cytosol] + H2O [cytosol] + Selenite [periplasm] => ADP [cytosol] + H+ [cytosol] + Phosphate [cytosol] + Selenite [cytosol]
   Genes: k141_63_322

37. Selenite transport via proton symport (periplasm) (SLNTtpp)
   H+ [periplasm] + Selenite [periplasm] => H+ [cytosol] + Selenite [cytosol]
   Genes: k141_63_322
   MetaNetX MNXR104445

38. Sulfate transport in via proton symport (periplasm to cytoplasm) (SO4t2pp)
   H+ [periplasm] + Sulfate [periplasm] => H+ [cytosol] + Sulfate [cytosol]
   Genes: k141_156_189
   Rhea 28574, 28575; MetaNetX MNXR104466

39. Sulfate transport via ABC system (periplasm) (SULabcpp), EC 3.6.3.25
   ATP [cytosol] + H2O [cytosol] + Sulfate [periplasm] => ADP [cytosol] + H+ [cytosol] + Phosphate [cytosol] + Sulfate [cytosol]
   Genes: k141_106_233 or k141_10_1 or k141_166_83 or k141_63_322 or k141_8_48 or (k141_166_83 and k141_8_48)
   Rhea 10192, 10193; MetaNetX MNXR104655

40. Thiosulfate transport via ABC system (periplasm) (TSULabcpp), EC 3.6.3.25
   ATP [cytosol] + H2O [cytosol] + Thiosulfate [periplasm] => ADP [cytosol] + H+ [cytosol] + Phosphate [cytosol] + Thiosulfate [cytosol]
   Genes: k141_10_1 or k141_63_322
   Rhea 29871, 29872; MetaNetX MNXR104964

41. Cadmium (Cd+2) ABC transporter (periplasm) (CD2abcpp), EC 3.6.3.3, 3.6.3.46
   ATP [cytosol] + Cadmium [cytosol] + H2O [cytosol] => ADP [cytosol] + Cadmium [periplasm] + H+ [cytosol] + Phosphate [cytosol]
   Genes: k141_156_76
   Rhea 12132, 12133; MetaNetX MNXR96495

42. Cadmium (+2) transport in via permease (no H+) (CD2tpp)
   Cadmium [periplasm] => Cadmium [cytosol]
   Rhea 28707, 28708; MetaNetX MNXR96499

43. Chloride transport out via proton antiport (2:1) (periplasm) (CLt3_2pp)
   2 Chloride [cytosol] + H+ [periplasm] => 2 Chloride [periplasm] + H+ [cytosol]
   Genes: k141_63_192 or k141_96_33
   Rhea 29567, 29568; MetaNetX MNXR96796

44. Chloride ion transport in via diffusion (periplasm) (CLtipp)
   Chloride [periplasm] => Chloride [cytosol]

45. Cobalt (Co+2) ABC transporter (periplasm) (COBALT2abcpp)
   ATP [cytosol] + Co2+ [cytosol] + H2O [cytosol] => ADP [cytosol] + Co2+ [periplasm] + H+ [cytosol] + Phosphate [cytosol]
   Genes: k141_10_1 or k141_156_76
   Rhea 32779, 32780; MetaNetX MNXR96819

46. Cobalt transport in via permease (no H+) (COBALT2tpp)
   Co2+ [periplasm] => Co2+ [cytosol]
   Genes: k141_142_20
   Rhea 28578, 28579; MetaNetX MNXR96821

47. Cobalt II transport via ABC system periplasm I (Cobalt2abcppI)
   ATP [cytosol] + Co2+ [periplasm] + H2O [cytosol] => ADP [cytosol] + Co2+ [cytosol] + H+ [cytosol] + Phosphate [cytosol]
   Genes: k141_10_1 or k141_125_277
   Rhea 32779, 32780; MetaNetX MNXR96862

48. Potassium ABC transporter (periplasm) (Kabcpp), EC 3.6.3.10, 3.6.3.12
   ATP [cytosol] + H2O [cytosol] + Potassium [periplasm] => ADP [cytosol] + H+ [cytosol] + Potassium [cytosol] + Phosphate [cytosol]
   Genes: (k141_107_16 and k141_107_17) or (k141_107_15 and k141_107_16 and k141_107_17) or (k141_107_12 and k141_107_15 and k141_107_16 and k141_107_17)
   Rhea 16777, 16778; MetaNetX MNXR100657

49. Potassium transport out via proton antiport (periplasm) (Kt3pp)
   H+ [periplasm] + Potassium [cytosol] => H+ [cytosol] + Potassium [periplasm]
   Genes: k141_137_283 or k141_63_107 or k141_80_40 or k141_96_47 or k141_96_98
   Rhea 29467, 29468; MetaNetX MNXR100939

50. Potassium transport in via proton symport (periplasm) (Kt2pp)
   H+ [periplasm] + Potassium [periplasm] => H+ [cytosol] + Potassium [cytosol]
   Genes: k141_168_51 or k141_168_60 or k141_63_76 or k141_96_16
   Rhea 28490, 28491; MetaNetX MNXR100951

51. Nickle (Ni+2) ABC transporter (periplasm) (NI2abcpp), EC 3.6.3.24
   ATP [cytosol] + H2O [cytosol] + Nickel [cytosol] => ADP [cytosol] + H+ [cytosol] + Nickel [periplasm] + Phosphate [cytosol]
   Genes: k141_156_76
   Rhea 15557, 15558; MetaNetX MNXR101955

52. Nickel (+2) transport in via permease (no H+) (NI2tpp)
   Nickel [periplasm] => Nickel [cytosol]
   Genes: k141_142_20
   Rhea 29831, 29832; MetaNetX MNXR101958

53. Nickel transport via ABC system (uptake, periplasm) (NI2uabcpp), EC 3.6.3.24
   ATP [cytosol] + H2O [cytosol] + Nickel [periplasm] => ADP [cytosol] + H+ [cytosol] + Nickel [cytosol] + Phosphate [cytosol]
   Genes: k141_106_233 or k141_10_1 or k141_121_18 or k141_125_69 or k141_152_73
   Rhea 15557, 15558; MetaNetX MNXR101959

54. Zinc (Zn+2) ABC transporter, efflux (periplasm) (ZN2abcpp), EC 3.6.3.5
   ATP [cytosol] + H2O [cytosol] + Zinc [cytosol] => ADP [cytosol] + H+ [cytosol] + Phosphate [cytosol] + Zinc [periplasm]
   Genes: k141_156_76
   Rhea 20621, 20622; MetaNetX MNXR105277

55. Zinc (Zn+2) transport via ABC system (periplasm) (ZNabcpp), EC 3.6.3.5
   ATP [cytosol] + H2O [cytosol] + Zinc [periplasm] => ADP [cytosol] + H+ [cytosol] + Phosphate [cytosol] + Zinc [cytosol]
   Genes: k141_156_275 or k141_9_136 or (k141_106_56 and k141_156_275)
   Rhea 29795, 29796; MetaNetX MNXR105281

Genes: k141_52_176, k141_156_76, k141_63_192, k141_96_33, k141_10_1, k141_142_20, k141_190_265, k141_156_52, k141_125_277, k141_106_233, k141_145_14, k141_137_47, k141_106_56, k141_166_149, k141_137_238, k141_145_13, k141_80_250, k141_85_21, k141_85_159, k141_107_16, k141_107_17, k141_107_15, k141_107_12, k141_168_51, k141_168_60, k141_63_76, k141_96_16, k141_137_283, k141_63_107, k141_80_40, k141_96_47, k141_96_98, k141_63_134, k141_152_73, k141_156_91, k141_168_62, k141_156_275, k141_57_20, k141_9_136, k141_125_286, k141_141_87, k141_137_100, k141_121_18, k141_125_69, k141_63_68, k141_96_46, k141_156_87, k141_8_47, k141_8_48, k141_8_49, k141_63_322, k141_156_189, k141_166_83